One subsystem of 1496.3080.PATRIC.KEGGprot.bhi (csbl/cdifficile_diet_interactions), a genome-scale metabolic model of an organism or community that the file does not name: 6 reactions and 3 genes.
The model file names no subsystems; reactions are grouped by the subsystem or pathway that their identifiers have in BiGG, VMH, KEGG or MetaCyc, so a group may be only a fragment of its pathway.
The model names genes by KEGG entries, such as cdf:CD630_22060. These are probably homologs, not this organism's own genes.

1. (S)-Methylmalonate semialdehyde:NAD+ oxidoreductase, EC 1.2.1.3
   3-Oxo-2-methylpropanoate + H2O + NAD ⇌ Methylmalonate + NADH + 2 H+  (cytosol)
   Genes: cdf:CD630_22060

2. Isovaleryl-Coa Dehydrogenase, EC 1.3.8.4, 1.3.99.10, 1.3.99.3
   Isovaleryl-CoA + FAD ⇌ Dimethylacryloyl-CoA + FADH2  (cytosol)
   Genes: psyt:DSAG12_01122

3. 3-methyl-2-oxobutanoate dehydrogenase, 4-Methyl-2-oxopentanoate transforming, EC 1.2.4.4
   4MOP + TPP + H+ ⇌ 3-Methyl-1-hydroxybutyl-TPP + CO2  (cytosol)
   Genes: vbs:EGM51_15505

4. 3-methyl-2-oxobutanoate dehydrogenase, 3-Methyl-2-oxopentanoate transforming, EC 1.2.4.4
   3MOP + TPP + H+ ⇌ 2-Methyl-1-hydroxybutyl-TPP + CO2  (cytosol)
   Genes: vbs:EGM51_15505

5. 3-methyl-2-oxobutanoate dehydrogenase, 2-Methyl-1-hydroxypropyl-ThPP transforming, EC 1.2.4.4
   2-Methyl-1-hydroxypropyl-TPP + Lipoamide ⇌ TPP + S-(2-Methylpropionyl)-dihydrolipoamide  (cytosol)
   Genes: vbs:EGM51_15505

6. 3-methyl-2-oxobutanoate dehydrogenase, EC 1.2.4.4
   TPP + H+ + 3-Methyl-2-oxobutanoate ⇌ CO2 + 2-Methyl-1-hydroxypropyl-TPP  (cytosol)
   Genes: vbs:EGM51_15505

Genes: vbs:EGM51_15505, cdf:CD630_22060, psyt:DSAG12_01122

Subsystem: Valine, leucine and isoleucine degradation